A KEGG organism pathway
Organism: Pseudonocardia sp. EC080619-01 (Prokaryotes > Bacteria > Actinomycetota > Pseudonocardia) (part 2 of 10)
Genes are placed on KEGG's reference pathway by orthology. The organism may not use every step.

## Reaction sequence 8
5. N-(5'-Phospho-D-1'-ribulosylformimino)-5-amino-1-(5''-phospho-D-ribosyl)-4-imidazolecarboxamide <=> D-erythro-1-(Imidazol-4-yl)glycerol 3-phosphate. N-(5'-Phospho-D-1'-ribulosylformimino)-5-amino-1-(5''-phospho-D-ribosyl)-4-imidazolecarboxamide + L-Glutamine <=> D-erythro-1-(Imidazol-4-yl)glycerol 3-phosphate + 1-(5'-Phosphoribosyl)-5-amino-4-imidazolecarboxamide + L-Glutamate (R04558, EC 4.3.2.10). Catalysed by imidazole glycerol-phosphate synthase subunit HisF: AD017_02545; imidazole glycerol-phosphate synthase subunit HisH: AD017_02590.
6. D-erythro-1-(Imidazol-4-yl)glycerol 3-phosphate <=> 3-(Imidazol-4-yl)-2-oxopropyl phosphate. D-erythro-1-(Imidazol-4-yl)glycerol 3-phosphate <=> 3-(Imidazol-4-yl)-2-oxopropyl phosphate + H2O (R03457, EC 4.2.1.19). Catalysed by imidazoleglycerol-phosphate dehydratase: AD017_02615.
7. 3-(Imidazol-4-yl)-2-oxopropyl phosphate <=> L-Histidinol phosphate. L-Histidinol phosphate + 2-Oxoglutarate <=> 3-(Imidazol-4-yl)-2-oxopropyl phosphate + L-Glutamate (R03243, EC 2.6.1.9). Catalysed by histidinol-phosphate aminotransferase: AD017_02095, AD017_02620, AD017_12415.
8. L-Histidinol phosphate <=> L-Histidinol. L-Histidinol phosphate + H2O <=> L-Histidinol + Orthophosphate (R03013, EC 3.1.3.15). Catalysed by histidinol-phosphatase: AD017_18005.
9. L-Histidinol <=> L-Histidinal. L-Histidinol + NAD+ <=> L-Histidinal + NADH + H+ (R03012, EC 1.1.1.23). Catalysed by histidinol dehydrogenase: AD017_02625.
10. L-Histidinal <=> L-Histidine. L-Histidinal + H2O + NAD+ <=> L-Histidine + NADH + H+ (R01163, EC 1.1.1.23). Catalysed by histidinol dehydrogenase: AD017_02625.

## Reaction sequence 9
1. L-Aspartate <=> 4-Phospho-L-aspartate. ATP + L-Aspartate <=> ADP + 4-Phospho-L-aspartate (R00480, EC 2.7.2.4). Catalysed by aspartate kinase: AD017_11655.
2. 4-Phospho-L-aspartate <=> L-Aspartate 4-semialdehyde. L-Aspartate 4-semialdehyde + Orthophosphate + NADP+ <=> 4-Phospho-L-aspartate + NADPH + H+ (R02291, EC 1.2.1.11). Catalysed by aspartate-semialdehyde dehydrogenase: AD017_11650.
3. L-Aspartate 4-semialdehyde <=> (2S,4S)-4-Hydroxy-2,3,4,5-tetrahydrodipicolinate. L-Aspartate 4-semialdehyde + Pyruvate <=> (2S,4S)-4-Hydroxy-2,3,4,5-tetrahydrodipicolinate + H2O (R10147, EC 4.3.3.7). Catalysed by 4-hydroxy-tetrahydrodipicolinate synthase: AD017_04630, AD017_04710, AD017_05325, AD017_21015, AD017_31355, AD017_31380.
4. (2S,4S)-4-Hydroxy-2,3,4,5-tetrahydrodipicolinate <=> 2,3,4,5-Tetrahydrodipicolinate. 2,3,4,5-Tetrahydrodipicolinate + NAD+ + H2O <=> (2S,4S)-4-Hydroxy-2,3,4,5-tetrahydrodipicolinate + NADH + H+ (R04198, EC 1.17.1.8). Catalysed by 4-hydroxy-tetrahydrodipicolinate reductase: AD017_05390. Alternatively: 2,3,4,5-Tetrahydrodipicolinate + NADP+ + H2O <=> (2S,4S)-4-Hydroxy-2,3,4,5-tetrahydrodipicolinate + NADPH + H+ (R04199, EC 1.17.1.8). Catalysed by 4-hydroxy-tetrahydrodipicolinate reductase: AD017_05390.
5. 2,3,4,5-Tetrahydrodipicolinate <=> N-Succinyl-2-L-amino-6-oxoheptanedioate. Succinyl-CoA + 2,3,4,5-Tetrahydrodipicolinate + H2O <=> CoA + N-Succinyl-2-L-amino-6-oxoheptanedioate (R04365, EC 2.3.1.117). Catalysed by 2,3,4,5-tetrahydropyridine-2,6-dicarboxylate N-succinyltransferase: AD017_09090.
6. N-Succinyl-2-L-amino-6-oxoheptanedioate <=> N-Succinyl-LL-2,6-diaminoheptanedioate. N-Succinyl-LL-2,6-diaminoheptanedioate + 2-Oxoglutarate <=> N-Succinyl-2-L-amino-6-oxoheptanedioate + L-Glutamate (R04475, EC 2.6.1.17). Catalysed by acetylornithine/N-succinyldiaminopimelate aminotransferase: AD017_01080; N-succinyldiaminopimelate aminotransferase: AD017_14680.
7. N-Succinyl-LL-2,6-diaminoheptanedioate <=> LL-2,6-Diaminoheptanedioate. N-Succinyl-LL-2,6-diaminoheptanedioate + H2O <=> Succinate + LL-2,6-Diaminoheptanedioate (R02734, EC 3.5.1.18). Catalysed by succinyl-diaminopimelate desuccinylase: AD017_09080, AD017_27720.
8. LL-2,6-Diaminoheptanedioate <=> meso-2,6-Diaminoheptanedioate (R02735, EC 5.1.1.7). Catalysed by diaminopimelate epimerase: AD017_05070.
9. meso-2,6-Diaminoheptanedioate <=> L-Lysine. meso-2,6-Diaminoheptanedioate <=> L-Lysine + CO2 (R00451, EC 4.1.1.20). Catalysed by diaminopimelate decarboxylase: AD017_18675, AD017_19115.

## Reaction sequence 10 (genes listed for only part of it)
1. L-Aspartate <=> 4-Phospho-L-aspartate. Reaction R00480 (AD017_11655), as in step 1 of reaction sequence 9.
2. 4-Phospho-L-aspartate <=> L-Aspartate 4-semialdehyde. Reaction R02291 (AD017_11650), as in step 2 of reaction sequence 9.
3. L-Aspartate 4-semialdehyde <=> L-Homoserine. L-Homoserine + NAD+ <=> L-Aspartate 4-semialdehyde + NADH + H+ (R01773, EC 1.1.1.3). Catalysed by homoserine dehydrogenase: AD017_18680. Alternatively: L-Homoserine + NADP+ <=> L-Aspartate 4-semialdehyde + NADPH + H+ (R01775, EC 1.1.1.3). Catalysed by homoserine dehydrogenase: AD017_18680.
4. L-Homoserine <=> O-Succinyl-L-homoserine. Succinyl-CoA + L-Homoserine <=> CoA + O-Succinyl-L-homoserine (R01777, EC 2.3.1.46). Catalysed by homoserine O-acetyltransferase/O-succinyltransferase: AD017_01545, AD017_05525, AD017_18065, AD017_21300.
5. O-Succinyl-L-homoserine <=> L-Cystathionine. O-Succinyl-L-homoserine + L-Cysteine <=> L-Cystathionine + Succinate (R03260, EC 2.5.1.48). Catalysed by cystathionine gamma-synthase: AD017_09455.
6. From the product of step 3: L-Homoserine <=> O-Phospho-L-homoserine. ATP + L-Homoserine <=> ADP + O-Phospho-L-homoserine (R01771, EC 2.7.1.39). Catalysed by homoserine kinase: AD017_18690.
7. O-Phospho-L-homoserine <=> L-Cystathionine. Reaction R13363. No gene is listed for this step.
8. L-Cystathionine <=> L-Homocysteine. L-Cystathionine + H2O <=> L-Homocysteine + Ammonia + Pyruvate (R01286, EC 4.4.1.13). Catalysed by cysteine-S-conjugate beta-lyase: AD017_17845.
9. L-Homocysteine <=> L-Methionine. 5-Methyltetrahydrofolate + L-Homocysteine <=> Tetrahydrofolate + L-Methionine (R00946, EC 2.1.1.13). Catalysed by 5-methyltetrahydrofolate--homocysteine methyltransferase: metH (AD017_26495). Alternatively: 5-Methyltetrahydropteroyltri-L-glutamate + L-Homocysteine <=> Tetrahydropteroyltri-L-glutamate + L-Methionine (R04405, EC 2.1.1.14). Catalysed by 5-methyltetrahydropteroyltriglutamate--homocysteine methyltransferase: AD017_15875.

## Reaction sequence 11
1. L-Leucine <=> 4-Methyl-2-oxopentanoate. L-Leucine + 2-Oxoglutarate <=> 4-Methyl-2-oxopentanoate + L-Glutamate (R01090, EC 2.6.1.42). Catalysed by branched-chain amino acid aminotransferase: AD017_22760.
2. 4-Methyl-2-oxopentanoate + Enzyme N6-(lipoyl)lysine => [Dihydrolipoyllysine-residue (2-methylpropanoyl)transferase] S-(3-methylbutanoyl)dihydrolipoyllysine. 4-Methyl-2-oxopentanoate + Thiamin diphosphate <=> 3-Methyl-1-hydroxybutyl-ThPP + CO2 (R07601, EC 1.2.4.4). Catalysed by 2-oxoisovalerate dehydrogenase E1 component subunit alpha: AD017_13760; 2-oxoisovalerate dehydrogenase E1 component subunit beta: AD017_13765. Then: 3-Methyl-1-hydroxybutyl-ThPP + Enzyme N6-(lipoyl)lysine <=> [Dihydrolipoyllysine-residue (2-methylpropanoyl)transferase] S-(3-methylbutanoyl)dihydrolipoyllysine + Thiamin diphosphate (R07602, EC 1.2.4.4). Catalysed by 2-oxoisovalerate dehydrogenase E1 component subunit alpha: AD017_13760; 2-oxoisovalerate dehydrogenase E1 component subunit beta: AD017_13765.
3. [Dihydrolipoyllysine-residue (2-methylpropanoyl)transferase] S-(3-methylbutanoyl)dihydrolipoyllysine <=> 3-Methylbutanoyl-CoA + Enzyme N6-(dihydrolipoyl)lysine. 3-Methylbutanoyl-CoA + Enzyme N6-(dihydrolipoyl)lysine <=> CoA + [Dihydrolipoyllysine-residue (2-methylpropanoyl)transferase] S-(3-methylbutanoyl)dihydrolipoyllysine (R04097, EC 2.3.1.168). Catalysed by 2-oxoisovalerate dehydrogenase E2 component (dihydrolipoyl transacylase): AD017_13770.
4. Enzyme N6-(dihydrolipoyl)lysine <=> Enzyme N6-(lipoyl)lysine. Reaction R07618 (AD017_22725, AD017_26600), as in step 6 of reaction sequence 2.
5. From the product of step 3: 3-Methylbutanoyl-CoA <=> 3-Methylcrotonyl-CoA. 3-Methylbutanoyl-CoA + FAD <=> 3-Methylcrotonyl-CoA + FADH2 (R04095, EC 1.3.8.7). Catalysed by acyl-CoA dehydrogenase: AD017_07815, AD017_08215, AD017_13170, AD017_15360, AD017_16285, AD017_23535, AD017_23905, AD017_25070, AD017_25465, AD017_26335, AD017_28005, AD017_28635, AD017_28875, AD017_29095.
6. 3-Methylcrotonyl-CoA <=> 3-Methylglutaconyl-CoA. ATP + 3-Methylcrotonyl-CoA + HCO3- <=> ADP + Orthophosphate + 3-Methylglutaconyl-CoA (R04138, EC 6.4.1.4). Catalysed by 3-methylcrotonyl-CoA carboxylase alpha subunit: AD017_14830; 3-methylcrotonyl-CoA carboxylase beta subunit: AD017_14825.
7. 3-Methylglutaconyl-CoA <=> (S)-3-Hydroxy-3-methylglutaryl-CoA. (S)-3-Hydroxy-3-methylglutaryl-CoA <=> 3-Methylglutaconyl-CoA + H2O (R02085, EC 4.2.1.18). Catalysed by methylglutaconyl-CoA hydratase: AD017_21485, AD017_29570.
8. (S)-3-Hydroxy-3-methylglutaryl-CoA <=> Acetoacetate. (S)-3-Hydroxy-3-methylglutaryl-CoA <=> Acetyl-CoA + Acetoacetate (R01360, EC 4.1.3.4). Catalysed by hydroxymethylglutaryl-CoA lyase: AD017_06405, AD017_17995, AD017_23450, AD017_28705, AD017_30500.

## Reaction sequence 12
1. Oxaloacetate <=> Phosphoenolpyruvate. GTP + Oxaloacetate <=> GDP + Phosphoenolpyruvate + CO2 (R00431, EC 4.1.1.32). Catalysed by phosphoenolpyruvate carboxykinase (GTP): AD017_13710. Alternatively: ITP + Oxaloacetate <=> IDP + Phosphoenolpyruvate + CO2 (R00726, EC 4.1.1.32). Catalysed by phosphoenolpyruvate carboxykinase (GTP): AD017_13710.
2. Phosphoenolpyruvate <=> 2-Phospho-D-glycerate. Reaction R00658 (eno), as in step 9 of reaction sequence 7.
3. 2-Phospho-D-glycerate <=> 3-Phospho-D-glycerate. Reaction R01518 (AD017_16440, AD017_02345), as in step 8 of reaction sequence 7.
4. 3-Phospho-D-glycerate <=> 3-Phospho-D-glyceroyl phosphate. Reaction R01512 (pgk), as in step 2 of reaction sequence 3.
5. 3-Phospho-D-glyceroyl phosphate <=> D-Glyceraldehyde 3-phosphate. Reaction R01061 (AD017_24780), as in step 3 of reaction sequence 3.
6. D-Glyceraldehyde 3-phosphate <=> Glycerone phosphate. Reaction R01015 (AD017_24790), as in step 4 of reaction sequence 3.
7. Glycerone phosphate + D-Glyceraldehyde 3-phosphate <=> D-Fructose 1,6-bisphosphate. Reaction R01068 (AD017_00465, AD017_14220), as in step 5 of reaction sequence 3.
8. D-Fructose 1,6-bisphosphate <=> D-Fructose 6-phosphate. Reaction R00762 (AD017_00470, AD017_00520, AD017_09360), as in step 6 of reaction sequence 3.

## Reaction sequence 13
1. D-Glyceraldehyde 3-phosphate + Pyruvate <=> 1-Deoxy-D-xylulose 5-phosphate. Pyruvate + D-Glyceraldehyde 3-phosphate <=> 1-Deoxy-D-xylulose 5-phosphate + CO2 (R05636, EC 2.2.1.7). Catalysed by 1-deoxy-D-xylulose-5-phosphate synthase: AD017_02330.
2. 1-Deoxy-D-xylulose 5-phosphate <=> 2-C-Methyl-D-erythritol 4-phosphate. 2-C-Methyl-D-erythritol 4-phosphate + NADP+ <=> 1-Deoxy-D-xylulose 5-phosphate + NADPH + H+ (R05688, EC 1.1.1.267). Catalysed by 1-deoxy-D-xylulose-5-phosphate reductoisomerase: AD017_05650.
3. 2-C-Methyl-D-erythritol 4-phosphate <=> 4-(Cytidine 5'-diphospho)-2-C-methyl-D-erythritol. 2-C-Methyl-D-erythritol 4-phosphate + CTP <=> 4-(Cytidine 5'-diphospho)-2-C-methyl-D-erythritol + Diphosphate (R05633, EC 2.7.7.60). Catalysed by 2-C-methyl-D-erythritol 4-phosphate cytidylyltransferase: AD017_13825, AD017_15065.
4. 4-(Cytidine 5'-diphospho)-2-C-methyl-D-erythritol <=> 2-Phospho-4-(cytidine 5'-diphospho)-2-C-methyl-D-erythritol. 4-(Cytidine 5'-diphospho)-2-C-methyl-D-erythritol + ATP <=> 2-Phospho-4-(cytidine 5'-diphospho)-2-C-methyl-D-erythritol + ADP (R05634, EC 2.7.1.148). Catalysed by 4-diphosphocytidyl-2-C-methyl-D-erythritol kinase: AD017_09795.
5. 2-Phospho-4-(cytidine 5'-diphospho)-2-C-methyl-D-erythritol <=> 2-C-Methyl-D-erythritol 2,4-cyclodiphosphate. 2-Phospho-4-(cytidine 5'-diphospho)-2-C-methyl-D-erythritol <=> 2-C-Methyl-D-erythritol 2,4-cyclodiphosphate + CMP (R05637, EC 4.6.1.12). Catalysed by 2-C-methyl-D-erythritol 2,4-cyclodiphosphate synthase: AD017_15070.
6. 2-C-Methyl-D-erythritol 2,4-cyclodiphosphate <=> 1-Hydroxy-2-methyl-2-butenyl 4-diphosphate. 2-C-Methyl-D-erythritol 2,4-cyclodiphosphate + 2 Reduced ferredoxin <=> 1-Hydroxy-2-methyl-2-butenyl 4-diphosphate + H2O + 2 Oxidized ferredoxin (R08689, EC 1.17.7.1). Catalysed by (E)-4-hydroxy-3-methylbut-2-enyl-diphosphate synthase: AD017_05635. Alternatively: 1-Hydroxy-2-methyl-2-butenyl 4-diphosphate + H2O + Oxidized flavodoxin <=> 2-C-Methyl-D-erythritol 2,4-cyclodiphosphate + Reduced flavodoxin (R10859, EC 1.17.7.3). Catalysed by (E)-4-hydroxy-3-methylbut-2-enyl-diphosphate synthase: AD017_05635.
7. 1-Hydroxy-2-methyl-2-butenyl 4-diphosphate <=> Isopentenyl diphosphate. 1-Hydroxy-2-methyl-2-butenyl 4-diphosphate + 2 Reduced ferredoxin + 2 H+ <=> Isopentenyl diphosphate + 2 Oxidized ferredoxin + H2O (R05884, EC 1.17.7.4). Catalysed by 4-hydroxy-3-methylbut-2-en-1-yl diphosphate reductase: AD017_09330.
8. Isopentenyl diphosphate <=> Dimethylallyl diphosphate (R01123, EC 5.3.3.2). Catalysed by isopentenyl-diphosphate Delta-isomerase: AD017_06300.

## Reaction sequence 14 (genes listed for only part of it)
1. Malonyl-CoA <=> 3,5,7,9,11,13,15-Heptaoxo-hexadecanoyl-[acp]. 8 Malonyl-CoA + Acyl-carrier protein <=> 3,5,7,9,11,13,15-Heptaoxo-hexadecanoyl-[acp] + 8 CO2 + 8 CoA (R09258, EC 2.3.1.-). Catalysed by minimal PKS ketosynthase (KS/KS alpha): AD017_31230; minimal PKS chain-length factor (CLF/KS beta): AD017_31235; minimal PKS acyl carrier protein: AD017_31240.
2. 3,5,7,9,11,13,15-Heptaoxo-hexadecanoyl-[acp] <=> 7,9,12-Octaketide intermediate 1 (R09259). Catalysed by minimal PKS ketosynthase (KS/KS alpha): AD017_31230; minimal PKS chain-length factor (CLF/KS beta): AD017_31235; minimal PKS acyl carrier protein: AD017_31240.
3. 7,9,12-Octaketide intermediate 1 <=> 7,9,12-Octaketide intermediate 2. 7,9,12-Octaketide intermediate 1 + NADPH + H+ <=> 7,9,12-Octaketide intermediate 2 + NADP+ (R09262, EC 1.1.1.-). Catalysed by ketoreductase: AD017_31260.
4. 7,9,12-Octaketide intermediate 2 <=> 7,9,12-Octaketide intermediate 3. 7,9,12-Octaketide intermediate 2 <=> 7,9,12-Octaketide intermediate 3 + 2 H2O (R09265, EC 4.2.1.-). Catalysed by aromatase: AD017_31265.
5. 7,9,12-Octaketide intermediate 3 <=> Octaketide bicyclic intermediate. 7,9,12-Octaketide intermediate 3 <=> Octaketide bicyclic intermediate + H2O (R09305, EC 4.-.-.-). Catalysed by cyclase: AD017_10705, AD017_30905.
6. From the substrate of step 1: Malonamoyl-[acyl-carrier protein] + Malonyl-CoA <=> 18-Carbamoyl-3,5,7,9,11,13,15,17-octaoxooctadecanoyl-[acp]. Malonamoyl-[acyl-carrier protein] + 8 Malonyl-CoA <=> 18-Carbamoyl-3,5,7,9,11,13,15,17-octaoxooctadecanoyl-[acp] + 8 CO2 + 8 CoA (R11516, EC 2.3.1.260). Catalysed by minimal PKS ketosynthase (KS/KS alpha): AD017_31230; minimal PKS chain-length factor (CLF/KS beta): AD017_31235; minimal PKS acyl carrier protein: AD017_31240.
7. 18-Carbamoyl-3,5,7,9,11,13,15,17-octaoxooctadecanoyl-[acp] <=> C-9 Reduced nonaketamide. 18-Carbamoyl-3,5,7,9,11,13,15,17-octaoxooctadecanoyl-[acp] + NADPH + H+ <=> C-9 Reduced nonaketamide + NADP+ (R06642, EC 1.1.1.-). Catalysed by ketoreductase: AD017_31260.
8. C-9 Reduced nonaketamide <=> Nonaketamide monocyclic intermediate. Reaction R09187. No gene is listed for this step.
9. Nonaketamide monocyclic intermediate <=> Nonaketamide tricyclic intermediate. Reaction R09188. No gene is listed for this step.
10. From the substrate of step 6: Malonyl-CoA <=> 3,5,7,9,11,13,15,17,19-Nonaoxo-eicosanoyl-[acp]. 10 Malonyl-CoA + Acyl-carrier protein <=> 3,5,7,9,11,13,15,17,19-Nonaoxo-eicosanoyl-[acp] + 10 CO2 + 10 CoA (R06643, EC 2.3.1.235, 2.3.1.-). Catalysed by minimal PKS ketosynthase (KS/KS alpha): AD017_31230; minimal PKS chain-length factor (CLF/KS beta): AD017_31235; minimal PKS acyl carrier protein: AD017_31240.
11. 3,5,7,9,11,13,15,17,19-Nonaoxo-eicosanoyl-[acp] <=> 7,9,12-Decaketide intermediate 1. Reaction R09260. No gene is listed for this step.
12. 7,9,12-Decaketide intermediate 1 <=> 7,9,12-Decaketide intermediate 2. 7,9,12-Decaketide intermediate 1 + NADPH + H+ <=> 7,9,12-Decaketide intermediate 2 + NADP+ (R09263, EC 1.1.1.-). Catalysed by ketoreductase: AD017_31260.
13. 7,9,12-Decaketide intermediate 2 <=> 7,9,12-Decaketide intermediate 3. Reaction R09266. No gene is listed for this step.
14. 7,9,12-Decaketide intermediate 3 <=> Deoxynogalonate. Reaction R09325. No gene is listed for this step.
15. From the product of step 10: 3,5,7,9,11,13,15,17,19-Nonaoxo-eicosanoyl-[acp] <=> 7,12-Decaketide intermediate 1. Reaction R09268. No gene is listed for this step.
16. 7,12-Decaketide intermediate 1 <=> Decaketide tricyclic intermediate. Reaction R09350. No gene is listed for this step.
17. From the product of step 10: 3,5,7,9,11,13,15,17,19-Nonaoxo-eicosanoyl-[acp] <=> 9,14-Decaketide intermediate 1. Reaction R09269. No gene is listed for this step.

## Reaction sequence 15
1. L-Glutamyl-tRNA(Glu) <=> (S)-4-Amino-5-oxopentanoate. L-Glutamyl-tRNA(Glu) + NADPH + H+ <=> (S)-4-Amino-5-oxopentanoate + tRNA(Glu) + NADP+ (R04109, EC 1.2.1.70). Catalysed by glutamyl-tRNA reductase: AD017_16530.
2. (S)-4-Amino-5-oxopentanoate <=> 5-Aminolevulinate. 5-Aminolevulinate <=> (S)-4-Amino-5-oxopentanoate (R02272, EC 5.4.3.8). Catalysed by glutamate-1-semialdehyde 2,1-aminomutase: AD017_16555.
3. 5-Aminolevulinate <=> Porphobilinogen. 2 5-Aminolevulinate <=> Porphobilinogen + 2 H2O (R00036, EC 4.2.1.24). Catalysed by porphobilinogen synthase: AD017_16545.
4. Porphobilinogen <=> Hydroxymethylbilane. 4 Porphobilinogen + H2O <=> Hydroxymethylbilane + 4 Ammonia (R00084, EC 2.5.1.61). Catalysed by hydroxymethylbilane synthase: AD017_16535.
5. Hydroxymethylbilane <=> Uroporphyrinogen III. Hydroxymethylbilane <=> Uroporphyrinogen III + H2O (R03165, EC 4.2.1.75). Catalysed by uroporphyrinogen-III synthase: AD017_08630; uroporphyrinogen III methyltransferase / synthase: AD017_16540.
6. Uroporphyrinogen III <=> Coproporphyrinogen III. Uroporphyrinogen III <=> Coproporphyrinogen III + 4 CO2 (R03197, EC 4.1.1.37). Catalysed by uroporphyrinogen decarboxylase: AD017_02300.
7. Coproporphyrinogen III <=> Coproporphyrin III. Coproporphyrinogen III + 3 Oxygen <=> Coproporphyrin III + 3 Hydrogen peroxide (R04178, EC 1.3.3.15). Catalysed by protoporphyrinogen/coproporphyrinogen III oxidase: AD017_02295, AD017_31350.
8. Coproporphyrin III <=> Fe-coproporphyrin III. Fe-coproporphyrin III + 2 H+ <=> Coproporphyrin III + Fe2+ (R11329, EC 4.99.1.9). Catalysed by protoporphyrin/coproporphyrin ferrochelatase: AD017_26210.
9. Fe-coproporphyrin III <=> Heme. Fe-coproporphyrin III + 2 Hydrogen peroxide <=> Heme + 2 CO2 + 4 H2O (R11522, EC 1.3.98.5). Catalysed by hydrogen peroxide-dependent heme synthase: AD017_02280.

## Reaction sequence 16
1. ADP <=> dADP. dADP + Thioredoxin disulfide + H2O <=> Thioredoxin + ADP (R02017, EC 1.17.4.1). Catalysed by ribonucleoside-diphosphate reductase alpha chain: AD017_05035, AD017_16040; ribonucleoside-diphosphate reductase beta chain: AD017_01180, AD017_16035, AD017_17065.
2. dADP <=> dATP. ATP + dADP <=> ADP + dATP (R01137, EC 2.7.4.6). Catalysed by nucleoside-diphosphate kinase: AD017_21000.
3. New starting compound: GDP <=> dGDP. dGDP + Thioredoxin disulfide + H2O <=> GDP + Thioredoxin (R02019, EC 1.17.4.1). Catalysed by ribonucleoside-diphosphate reductase alpha chain: AD017_05035, AD017_16040; ribonucleoside-diphosphate reductase beta chain: AD017_01180, AD017_16035, AD017_17065.
4. dGDP <=> dGTP. ATP + dGDP <=> ADP + dGTP (R01857, EC 2.7.4.6). Catalysed by nucleoside-diphosphate kinase: AD017_21000.
5. New starting compound: CDP <=> dCDP. dCDP + Thioredoxin disulfide + H2O <=> Thioredoxin + CDP (R02024, EC 1.17.4.1). Catalysed by ribonucleoside-diphosphate reductase alpha chain: AD017_05035, AD017_16040; ribonucleoside-diphosphate reductase beta chain: AD017_01180, AD017_16035, AD017_17065.
6. dCDP <=> dCTP. ATP + dCDP <=> ADP + dCTP (R02326, EC 2.7.4.6). Catalysed by nucleoside-diphosphate kinase: AD017_21000.
7. New starting compound: UDP <=> dUDP. dUDP + Thioredoxin disulfide + H2O <=> Thioredoxin + UDP (R02018, EC 1.17.4.1). Catalysed by ribonucleoside-diphosphate reductase alpha chain: AD017_05035, AD017_16040; ribonucleoside-diphosphate reductase beta chain: AD017_01180, AD017_16035, AD017_17065.
8. dUDP <=> dUTP. ATP + dUDP <=> ADP + dUTP (R02331, EC 2.7.4.6). Catalysed by nucleoside-diphosphate kinase: AD017_21000.

## Reaction sequence 17
1. L-Glutamyl-tRNA(Glu) <=> (S)-4-Amino-5-oxopentanoate. Reaction R04109 (AD017_16530), as in step 1 of reaction sequence 15.
2. (S)-4-Amino-5-oxopentanoate <=> 5-Aminolevulinate. Reaction R02272 (AD017_16555), as in step 2 of reaction sequence 15.
3. 5-Aminolevulinate <=> Porphobilinogen. Reaction R00036 (AD017_16545), as in step 3 of reaction sequence 15.
4. Porphobilinogen <=> Hydroxymethylbilane. Reaction R00084 (AD017_16535), as in step 4 of reaction sequence 15.
5. Hydroxymethylbilane <=> Uroporphyrinogen III. Reaction R03165 (AD017_08630, AD017_16540), as in step 5 of reaction sequence 15.
6. Uroporphyrinogen III <=> Precorrin 2. 2 S-Adenosyl-L-methionine + Uroporphyrinogen III <=> 2 S-Adenosyl-L-homocysteine + Precorrin 2 (R03194, EC 2.1.1.107). Catalysed by uroporphyrin-III C-methyltransferase / precorrin-2 dehydrogenase / sirohydrochlorin ferrochelatase: AD017_22515; uroporphyrinogen III methyltransferase / synthase: AD017_16540.
7. Precorrin 2 <=> Sirohydrochlorin. Precorrin 2 + NAD+ <=> Sirohydrochlorin + NADH + H+ (R03947, EC 1.3.1.76). Catalysed by uroporphyrin-III C-methyltransferase / precorrin-2 dehydrogenase / sirohydrochlorin ferrochelatase: AD017_22515.
8. Sirohydrochlorin <=> Siroheme. Siroheme + 2 H+ <=> Fe2+ + Sirohydrochlorin (R02864, EC 4.99.1.4). Catalysed by uroporphyrin-III C-methyltransferase / precorrin-2 dehydrogenase / sirohydrochlorin ferrochelatase: AD017_22515.

## Reaction sequence 18
1. D-Fructose 6-phosphate <=> D-Glucosamine 6-phosphate. L-Glutamine + D-Fructose 6-phosphate <=> L-Glutamate + D-Glucosamine 6-phosphate (R00768, EC 2.6.1.16). Catalysed by glutamine---fructose-6-phosphate transaminase (isomerizing): AD017_04175, AD017_17485, AD017_26440.
2. D-Glucosamine 6-phosphate <=> alpha-D-Glucosamine 1-phosphate. alpha-D-Glucosamine 1-phosphate <=> D-Glucosamine 6-phosphate (R02060, EC 5.4.2.10). Catalysed by phosphoglucosamine mutase: AD017_17465.
3. alpha-D-Glucosamine 1-phosphate <=> N-Acetyl-alpha-D-glucosamine 1-phosphate. Acetyl-CoA + alpha-D-Glucosamine 1-phosphate <=> CoA + N-Acetyl-alpha-D-glucosamine 1-phosphate (R05332, EC 2.3.1.157). Catalysed by bifunctional UDP-N-acetylglucosamine pyrophosphorylase / glucosamine-1-phosphate N-acetyltransferase: glmU (AD017_09755).
4. N-Acetyl-alpha-D-glucosamine 1-phosphate <=> UDP-N-acetyl-alpha-D-glucosamine. UTP + N-Acetyl-alpha-D-glucosamine 1-phosphate <=> Diphosphate + UDP-N-acetyl-alpha-D-glucosamine (R00416, EC 2.7.7.23). Catalysed by bifunctional UDP-N-acetylglucosamine pyrophosphorylase / glucosamine-1-phosphate N-acetyltransferase: glmU.
5. UDP-N-acetyl-alpha-D-glucosamine <=> UDP-N-acetyl-3-(1-carboxyvinyl)-D-glucosamine. Phosphoenolpyruvate + UDP-N-acetyl-alpha-D-glucosamine <=> UDP-N-acetyl-3-(1-carboxyvinyl)-D-glucosamine + Orthophosphate (R00660, EC 2.5.1.7). Catalysed by UDP-N-acetylglucosamine 1-carboxyvinyltransferase: AD017_18785.
6. UDP-N-acetyl-3-(1-carboxyvinyl)-D-glucosamine <=> UDP-N-acetylmuramate. UDP-N-acetylmuramate + NAD+ <=> UDP-N-acetyl-3-(1-carboxyvinyl)-D-glucosamine + NADH + H+ (R03191, EC 1.3.1.98). Catalysed by UDP-N-acetylmuramate dehydrogenase: AD017_10610. Alternatively: UDP-N-acetylmuramate + NADP+ <=> UDP-N-acetyl-3-(1-carboxyvinyl)-D-glucosamine + NADPH + H+ (R03192, EC 1.3.1.98). Catalysed by UDP-N-acetylmuramate dehydrogenase: AD017_10610.

## Reaction sequence 19 (genes listed for only part of it)
1. Oxaloacetate + Propanoyl-CoA <=> 2-Methylcitrate. 2-Methylcitrate + CoA <=> Propanoyl-CoA + Oxaloacetate + H2O (R00931, EC 2.3.3.5). Catalysed by 2-methylcitrate synthase: AD017_16020.
2. 2-Methylcitrate <=> 2-Methyl-trans-aconitate. Reaction R11263. No gene is listed for this step.
3. 2-Methyl-trans-aconitate <=> (Z)-But-2-ene-1,2,3-tricarboxylate. Reaction R11264. No gene is listed for this step.
  Alternative to steps 2-3: 2-Methylcitrate <=> (Z)-But-2-ene-1,2,3-tricarboxylate. 2-Methylcitrate <=> (Z)-But-2-ene-1,2,3-tricarboxylate + H2O (R04424, EC 4.2.1.79). Catalysed by 2-methylcitrate dehydratase: AD017_16030.
4. (Z)-But-2-ene-1,2,3-tricarboxylate <=> (2S,3R)-3-Hydroxybutane-1,2,3-tricarboxylate. (2S,3R)-3-Hydroxybutane-1,2,3-tricarboxylate <=> (Z)-But-2-ene-1,2,3-tricarboxylate + H2O (R04425, EC 4.2.1.99). Catalysed by aconitate hydratase A / 2-methylisocitrate dehydratase: acnA.
5. (2S,3R)-3-Hydroxybutane-1,2,3-tricarboxylate <=> Succinate. (2S,3R)-3-Hydroxybutane-1,2,3-tricarboxylate <=> Pyruvate + Succinate (R00409, EC 4.1.3.30). Catalysed by isocitrate/methylisocitrate lyase: AD017_15995; methylisocitrate lyase: AD017_01610, AD017_16025.
6. Succinate <=> Fumarate. Reaction R02164 (sdhA, AD017_05170, AD017_05185, AD017_05195), as in step 8 of reaction sequence 2.
7. Fumarate <=> (S)-Malate. Reaction R01082 (AD017_03095, aspA), as in step 9 of reaction sequence 2.
8. (S)-Malate <=> Oxaloacetate. Reaction R00342 (AD017_02390), as in step 10 of reaction sequence 2.

## Reaction sequence 20
1. Acetyl-CoA + Oxaloacetate <=> Citrate. Reaction R00351 (AD017_06975, AD017_10505, AD017_10520, AD017_16000, AD017_16020, AD017_27460), as in step 1 of reaction sequence 2.
2. Citrate <=> cis-Aconitate. Reaction R01325 (acnA), as in step 2 of reaction sequence 2.
3. cis-Aconitate <=> Isocitrate. Reaction R01900 (acnA), as in step 2 of reaction sequence 2.
4. Isocitrate <=> Glyoxylate. Isocitrate <=> Succinate + Glyoxylate (R00479, EC 4.1.3.1). Catalysed by isocitrate/methylisocitrate lyase: AD017_15995.
5. Acetyl-CoA + Glyoxylate <=> (S)-Malate. (S)-Malate + CoA <=> Acetyl-CoA + H2O + Glyoxylate (R00472, EC 2.3.3.9). Catalysed by malate synthase: AD017_06085.
6. (S)-Malate <=> Oxaloacetate. Reaction R00342 (AD017_02390), as in step 10 of reaction sequence 2.

## Reaction sequence 21 (genes listed for only part of it)
1. Geranylgeranyl diphosphate <=> Prephytoene diphosphate. 2 Geranylgeranyl diphosphate <=> Diphosphate + Prephytoene diphosphate (R02065, EC 2.5.1.32). Catalysed by 15-cis-phytoene synthase: AD017_02910.
2. Prephytoene diphosphate <=> 15-cis-Phytoene. Prephytoene diphosphate <=> Diphosphate + 15-cis-Phytoene (R04218, EC 2.5.1.32). Catalysed by 15-cis-phytoene synthase: AD017_02910.
3. 15-cis-Phytoene <=> 15,9'-dicis-Phytofluene. Reaction R09653. No gene is listed for this step.
4. 15,9'-dicis-Phytofluene <=> 9,15,9'-tricis-zeta-Carotene. Reaction R09654. No gene is listed for this step.
5. 9,15,9'-tricis-zeta-Carotene <=> 9,9'-dicis-zeta-Carotene. Reaction R09655. No gene is listed for this step.
6. 9,9'-dicis-zeta-Carotene <=> 7,9,9'-tricis-Neurosporene. Reaction R09656. No gene is listed for this step.
7. 7,9,9'-tricis-Neurosporene <=> 7,9,7',9'-tetracis-Lycopene. Reaction R09658. No gene is listed for this step.
8. 7,9,7',9'-tetracis-Lycopene <=> Lycopene. Reaction R07512. No gene is listed for this step.
9. From the product of step 2: 15-cis-Phytoene <=> all-trans-Phytofluene. 15-cis-Phytoene + Acceptor <=> all-trans-Phytofluene + Reduced acceptor (R09692, EC 1.3.99.28, 1.3.99.29, 1.3.99.31). Catalysed by phytoene desaturase: AD017_02900.
10. all-trans-Phytofluene <=> all-trans-zeta-Carotene. all-trans-Phytofluene + Acceptor <=> all-trans-zeta-Carotene + Reduced acceptor (R04787, EC 1.3.99.28, 1.3.99.29, 1.3.99.31). Catalysed by phytoene desaturase: AD017_02900.
11. all-trans-zeta-Carotene <=> all-trans-Neurosporene. all-trans-zeta-Carotene + Reduced acceptor + Oxygen <=> all-trans-Neurosporene + 2 H2O + Acceptor (R04798, EC 1.3.99.26, 1.3.99.28, 1.3.99.31). Catalysed by phytoene desaturase: AD017_02900.
12. all-trans-Neurosporene <=> Lycopene. all-trans-Neurosporene + Reduced acceptor + Oxygen <=> Lycopene + Acceptor + 2 H2O (R04800, EC 1.3.99.26, 1.3.99.31). Catalysed by phytoene desaturase: AD017_02900.

The pathway described above: Metabolic pathways - Pseudonocardia sp. EC080619-01
KEGG pathway pecq01100
